UTI89 (PaulineGHG/aucomana): reductive TCA cycle II
Organism: an organism or community that the file does not name
8 reactions and 21 genes.

reaction | equation | compartment | EC | gene rule | PMID
ACONITATEDEHYDR-RXN: aconitate hydratase 2 | citrate <-> cis-aconitate + H2O | cytosol | - | (UTI89_C1547) or (UTI89_C0131) or (UTI89_C0769) | -
ACONITATEHYDR-RXN: cis-aconitate hydratase | cis-aconitate + H2O <-> D-threo-isocitrate | cytosol | - | (UTI89_C0131) or (UTI89_C1547) or (UTI89_C0769) | -
FUMHYDR-RXN: fumarate hydratase class II | (S)-malate <-> H2O + fumarate | cytosol | - | (UTI89_C4715) or (UTI89_C1799) or (UTI89_C1800) | -
R601-RXN: fumarate reductase 13 kDa hydrophobic protein | a menaquinol + fumarate <-> a menaquinone + succinate | cytosol | - | (UTI89_C4751) or (UTI89_C4753) or (UTI89_C4752) or (UTI89_C4754) | -
SUCCCOASYN-RXN: succinyl-CoA synthetase | succinate + CoA + ATP <-> succinyl-CoA + ADP + phosphate | cytosol | - | (UTI89_C4635 and UTI89_C0724) or (UTI89_C0723) or (UTI89_C0724) or (UTI89_C4635) or (UTI89_C4634) | -
MALATE-DEH-RXN: malate dehydrogenase | (S)-malate + NAD+ <-> oxaloacetate + NADH + H+ | cytosol | - | (UTI89_C3667) or (UTI89_C1697) or (UTI89_C0804) or (UTI89_C4117) or (UTI89_C2490) | -
RXN-7929: citrate lyase beta chain (acyl lyase subunit) | (3S)-citryl-CoA <-> oxaloacetate + acetyl-CoA | cytosol | - | UTI89_C0620 | -
PYRUFLAVREDUCT-RXN: putative electron transport protein YccM | 2 an oxidized ferredoxin [iron-sulfur] cluster + pyruvate + CoA <-> acetyl-CoA + CO2 + 2 a reduced ferredoxin [iron-sulfur] cluster + H+ | cytosol | - | UTI89_C1055 | -

Genes: UTI89_C1547, UTI89_C0131, UTI89_C0769, UTI89_C4715, UTI89_C1799, UTI89_C1800, UTI89_C3667, UTI89_C1697, UTI89_C0804, UTI89_C4117, UTI89_C2490, UTI89_C1055, UTI89_C4751, UTI89_C4753, UTI89_C4752, UTI89_C4754, UTI89_C0620, UTI89_C4635, UTI89_C0724, UTI89_C0723, UTI89_C4634